Escherichia coli K12 SEED model (migp11/consistency-analysis): dTDP-rhamnose synthesis
Organism: Escherichia coli K-12
4 reactions and 6 genes.

- Glucose-1-phosphate + TTP <=> PPi + dTDPglucose in the cytosol. dTTP:alpha-D-glucose-1-phosphate thymidylyltransferase (EC 2.7.7.24), encoded by (peg.2015) or (peg.3718).
- dTDPglucose => H2O + dTDP-4-oxo-6-deoxy-D-glucose in the cytosol. dTDPglucose 4,6-hydro-lyase (EC 4.2.1.46), encoded by (peg.2017) or (peg.3717).
- dTDP-4-oxo-6-deoxy-D-glucose <=> dTDP-4-oxo-L-rhamnose in the cytosol. dTDP-4-dehydro-6-deoxy-D-glucose 3,5-epimerase (EC 5.1.3.13), encoded by peg.2014.
- NADP + dTDP-rhamnose <=> NADPH + H+ + dTDP-4-oxo-L-rhamnose in the cytosol. dTDP-6-deoxy-L-mannose:NADP+ 4-oxidoreductase (EC 1.1.1.133), encoded by peg.2016.

Genes: peg.2015, peg.3718, peg.2017, peg.3717, peg.2014, peg.2016